Parvimonas sp oral taxon 110 str F0139 (ModelSEED/AGORA2_models): Exchange/demand reaction
Organism: Parvimonas sp. oral taxon 110
110 reactions and 94 genes.
The model file names no subsystems; reactions are grouped by the subsystem or pathway that their identifiers have in BiGG, VMH, KEGG or MetaCyc, so a group may be only a fragment of its pathway.

- ATP + H2O -> ADP + H+ + phosphate in the cytoplasm. Demand for ATP, Cytosolic, no gene assigned.
- -> DNA replication in the cytoplasm. DNA replication, encoded by HMPREF9126_RS06750 and unknown gene and HMPREF9126_RS05830 and unknown gene and HMPREF9126_RS01550 and unknown gene and HMPREF9126_RS07800 and HMPREF9126_RS03345 and HMPREF9126_RS03005 and HMPREF9126_RS03010 and (HMPREF9126_RS00735 or HMPREF9126_RS00740) and unknown gene and HMPREF9126_RS06720 and unknown genes and HMPREF9126_RS06745 and (HMPREF9126_RS01285 or HMPREF9126_RS01295 or HMPREF9126_RS01290) and HMPREF9126_RS00645 and HMPREF9126_RS06725 and unknown gene and HMPREF9126_RS02345 and unknown genes.
- -> Protein biosynthesis in the cytoplasm. Protein biosynthesis, encoded by HMPREF9126_RS02005 and unknown gene and HMPREF9126_RS02045 and HMPREF9126_RS00585 and HMPREF9126_RS04840 and unknown gene and HMPREF9126_RS04040 and HMPREF9126_RS02080 and HMPREF9126_RS02330 and HMPREF9126_RS02025 and HMPREF9126_RS05880 and HMPREF9126_RS02040 and HMPREF9126_RS01545 and HMPREF9126_RS01875 and HMPREF9126_RS01960 and HMPREF9126_RS01955 and HMPREF9126_RS04620 and HMPREF9126_RS02055 and HMPREF9126_RS01945 and (HMPREF9126_RS08000 or HMPREF9126_RS01380) and HMPREF9126_RS05230 and HMPREF9126_RS01335 and HMPREF9126_RS06445 and HMPREF9126_RS04175 and unknown gene and HMPREF9126_RS03335 and HMPREF9126_RS01555 and HMPREF9126_RS02015 and HMPREF9126_RS02020 and unknown gene and HMPREF9126_RS01995 and HMPREF9126_RS06770 and HMPREF9126_RS00565 and HMPREF9126_RS01990 and HMPREF9126_RS07045 and unknown genes and HMPREF9126_RS02030 and HMPREF9126_RS02075 and HMPREF9126_RS01750 and unknown gene and HMPREF9126_RS05715 and HMPREF9126_RS02000 and HMPREF9126_RS02050 and HMPREF9126_RS05015 and HMPREF9126_RS04835 and HMPREF9126_RS02090 and unknown gene and HMPREF9126_RS00650 and unknown gene and HMPREF9126_RS02065 and HMPREF9126_RS01045 and HMPREF9126_RS00185 and HMPREF9126_RS00295 and HMPREF9126_RS02720 and HMPREF9126_RS01315 and HMPREF9126_RS02035 and HMPREF9126_RS05550 and HMPREF9126_RS04170 and HMPREF9126_RS04695 and HMPREF9126_RS02010 and HMPREF9126_RS02070 and HMPREF9126_RS05555 and HMPREF9126_RS01885 and HMPREF9126_RS04080 and HMPREF9126_RS07050 and HMPREF9126_RS04735 and HMPREF9126_RS04070 and HMPREF9126_RS02060 and HMPREF9126_RS02235 and HMPREF9126_RS02560 and HMPREF9126_RS01965 and unknown gene and HMPREF9126_RS02555 and unknown gene and HMPREF9126_RS05020 and HMPREF9126_RS05200.
- -> RNA transcription in the cytoplasm. RNA transcription, encoded by HMPREF9126_RS06775 and HMPREF9126_RS07635 and HMPREF9126_RS05150 and HMPREF9126_RS07630 and HMPREF9126_RS01480 and unknown gene and HMPREF9126_RS01950 and unknown gene and HMPREF9126_RS00870 and unknown gene and HMPREF9126_RS04090 and HMPREF9126_RS01275 and HMPREF9126_RS01330.
Boundary reactions, cytoplasm, leaves the system: 4-Hydroxy-benzyl alcohol; 5-deoxyribose; L-homocysteine.
Boundary reactions, cytoplasm, both ways: 4,5-dihydroxy-2,3-pentanedione; Produced biomass; Peptidoglycan polymer (n-1 subunits).
Boundary reactions, extracellular, both ways: 1,2-Diacyl-sn-glycerol (dioctadecanoyl, n-C18:0); meso-2,6-Diaminoheptanedioate; 4-Aminobutanoate; 4-hydroxybenzoate; Acetate; N-acetyl-D-glucosamine; Adenine; Adenosylcobalamin; L-alanine; L-alanyl-L-aspartate; L-alanyl-L-glutamine; L-alanyl-L-glutamate; L-alanylglycine; L-alanyl-L-histidine; L-alanyl-L-leucine; L-alanyl-L-threonine; Arbutin; L-arginine; L-aspartate; Biotin; calcium(2+); Cob(I)alamin; Cob(II)alamin; Cadmium; L-cysteinylglycine; Chloride; Carbon dioxide; Co2+; chromate; Cu2+; 2-deoxyadenosine; Gemcitabine; 2,2-Difluorodeoxyuridine; Deoxyguanosine; Fe2+; Fe3+; Folate; Formate; D-Fructose; galactitol; D-Glucosamine; D-glucose; L-glutamate; Glycine; Glycyl-L-asparagine; Glycyl-L-aspartate; Gly-Cys; Glycyl-L-glutamine; Glycyl-L-glutamate; Glycylleucine; Glycyl-L-methionine; Glycylphenylalanine; Glycylproline; Glycyl-L-tyrosine; Guanosine; proton; Water; Hg2+; L-histidine; Hypoxanthine; L-isoleucine; potassium; L-leucine; L-lysine; Maltose; D-Mannose; L-methionine; L-methionyl-L-alanine; magnesium; Mn2+; D-Mannitol; Menaquinone 7; Sodium; Nicotinate; Ammonium; O2; Ornithine; Lead; L-phenylalanine; Protoheme; hydrogenphosphate; (R)-Pantothenate; L-proline; Putrescine; Riboflavin; Salicin; D-glucitol; Siroheme; sulfate; Spermidine; Succinate; Sucrose; Thiamin; L-threonine; Trehalose; L-tryptophan; L-tyrosine; uracil; L-valine; Zinc.